Peptide metabolism in Enterococcus faecium VRE 110
Subsystem of AGORA2 Enterococcus faecium VRE 110, a genome-scale metabolic model of Enterococcus faecium VRE 110, version 2.01. It holds 18 reactions and 3 genes.

reaction | equation | compartment | EC | gene rule | PMID
ALAASP1c: Hydrolysis of L-alanyl-L-aspartate | L-alanyl-L-aspartate + H2O ⇌ L-alanine + L-aspartate | cytosol | 3.4.11.23 | SM7_RS04800 or SM7_RS05570 or SM7_RS07615 | -
ALAGLN1c: Hydrolysis of L-alanyl-L-glutamine | L-alanyl-L-glutamine + H2O ⇌ L-alanine + L-glutamine | cytosol | 3.4.11.23 | SM7_RS04800 or SM7_RS05570 or SM7_RS07615 | -
ALAGLU1c: Hydrolysis of L-alanyl-L-glutamate | L-alanyl-L-glutamate + H2O ⇌ L-alanine + L-glutamate | cytosol | 3.4.11.23 | SM7_RS04800 or SM7_RS05570 or SM7_RS07615 | -
ALAGLY1c: Hydrolysis of L-alanylglycine | L-alanylglycine + H2O ⇌ L-alanine + Glycine | cytosol | 3.4.11.23 | SM7_RS04800 or SM7_RS05570 or SM7_RS07615 | -
ALAHIS1c: Hydrolysis of L-alanyl-L-histidine | L-alanyl-L-histidine + H2O ⇌ L-alanine + L-histidine | cytosol | 3.4.11.23 | SM7_RS04800 or SM7_RS05570 or SM7_RS07615 | -
ALALEU1c: Hydrolysis of L-alanyl-L-leucine | L-alanyl-L-leucine + H2O ⇌ L-alanine + L-leucine | cytosol | 3.4.11.23 | SM7_RS04800 or SM7_RS05570 or SM7_RS07615 | -
ALATHR1c: Hydrolysis of L-alanyl-L-threonine | L-alanyl-L-threonine + H2O ⇌ L-alanine + L-threonine | cytosol | 3.4.11.23 | SM7_RS04800 or SM7_RS05570 or SM7_RS07615 | -
METALA1c: Hydrolysis of L-methionyl-L-alanine | H2O + L-methionyl-L-alanine ⇌ L-alanine + L-methionine | cytosol | 3.4.11.23 | SM7_RS04800 or SM7_RS05570 or SM7_RS07615 | -
GLYMET1c: Hydrolysis of Glycyl-L-methionine | Glycyl-L-methionine + H2O ⇌ Glycine + L-methionine | cytosol | 3.4.11.23 | SM7_RS04800 or SM7_RS05570 or SM7_RS07615 | -
GLYASN1c: Hydrolysis of Glycyl-L-asparagine | Glycyl-L-asparagine + H2O ⇌ L-asparagine + Glycine | cytosol | 3.4.11.23 | SM7_RS04800 or SM7_RS05570 or SM7_RS07615 | -
GLYASP1c: Hydrolysis of Glycyl-L-aspartate | Glycyl-L-aspartate + H2O ⇌ L-aspartate + Glycine | cytosol | 3.4.11.23 | SM7_RS04800 or SM7_RS05570 or SM7_RS07615 | -
GLYGLN1c: Hydrolysis of Glycyl-L-glutamine | Glycyl-L-glutamine + H2O ⇌ L-glutamine + Glycine | cytosol | 3.4.11.23 | SM7_RS04800 or SM7_RS05570 or SM7_RS07615 | -
GLYGLU1c: Hydrolysis of Glycyl-L-glutamate | Glycyl-L-glutamate + H2O ⇌ L-glutamate + Glycine | cytosol | 3.4.11.23 | SM7_RS04800 or SM7_RS05570 or SM7_RS07615 | -
GLYLEUHYDROc: Hydrolysis of Glycylleucine | Glycylleucine + H2O ⇌ Glycine + L-leucine | cytosol | 3.4.11.2 | SM7_RS04800 or SM7_RS05570 or SM7_RS07615 | -
GLYPHEHYc: Hydrolysis of Glycylphenylalanine | Glycylphenylalanine + H2O ⇌ Glycine + L-phenylalanine | cytosol | 3.4.11.2 | SM7_RS04800 or SM7_RS05570 or SM7_RS07615 | -
GLYPROPRO1c: Hydrolysis of Prolylglycine | Glycylproline + H2O ⇌ Glycine + L-proline | cytosol | 3.4.13.18 | SM7_RS04800 or SM7_RS05570 or SM7_RS07615 | -
GLYTYR1c: Hydrolysis of Glycyl-L-tyrosine | Glycyl-L-tyrosine + H2O ⇌ Glycine + L-tyrosine | cytosol | 3.4.11.23 | SM7_RS04800 or SM7_RS05570 or SM7_RS07615 | -
AMPTASEGC: Gly-Cys aminopeptidase | Gly-Cys + H2O → L-cysteine + Glycine | cytosol | - | SM7_RS04800 or SM7_RS05570 or SM7_RS07615 | -

Genes: SM7_RS04800, SM7_RS05570, SM7_RS07615